tarmod3 (hongzhonglu/AlphaGEM): Steroid biosynthesis
Organism: Saccharomyces cerevisiae S288C
32 reactions and 21 genes.

1. acyl-CoA:sterol acyltransferase (oleoyl-CoA:episterol), ER membrane, EC 2.3.1.26
   oleoyl-CoA + episterol ⇌ coenzyme A + episteryl oleate  (erm)
   Genes: Q9UU82 or Q10269
   Evidence: PMID 10672016

2. acyl-CoA:sterol acyltransferase (oleoyl-CoA:ergosterol), ER membrane, EC 2.3.1.26
   oleoyl-CoA + ergosterol → coenzyme A + ergosteryl oleate  (erm)
   Genes: Q9UU82 or Q10269
   Evidence: PMID 10672016
   Note: rxnDirection curated (PR #227)

3. acyl-CoA:sterol acyltransferase (oleoyl-CoA:fecosterol), ER membrane, EC 2.3.1.26
   oleoyl-CoA + fecosterol ⇌ coenzyme A + fecosteryl oleate  (erm)
   Genes: Q9UU82 or Q10269
   Evidence: PMID 10672016

4. acyl-CoA:sterol acyltransferase (oleoyl-CoA:lanosterol), ER membrane, EC 2.3.1.26
   oleoyl-CoA + lanosterol → coenzyme A + lanosteryl oleate  (erm)
   Genes: Q9UU82 or Q10269
   Evidence: PMID 10672016
   Note: rxnDirection curated (PR #227)

5. acyl-CoA:sterol acyltransferase (oleoyl-CoA:zymosterol), ER membrane, EC 2.3.1.26
   oleoyl-CoA + zymosterol ⇌ coenzyme A + zymosteryl oleate  (erm)
   Genes: Q9UU82 or Q10269
   Evidence: PMID 10672016

6. acyl-CoA:sterol acyltransferase (palmitoleoyl-CoA:episterol), ER membrane, EC 2.3.1.26
   palmitoleoyl-CoA(4-) + episterol ⇌ coenzyme A + episteryl palmitoleate  (erm)
   Genes: Q9UU82 or Q10269
   Evidence: PMID 10672016

7. acyl-CoA:sterol acyltransferase (palmitoleoyl-CoA:ergosterol), ER membrane, EC 2.3.1.26
   palmitoleoyl-CoA(4-) + ergosterol ⇌ coenzyme A + ergosteryl palmitoleate  (erm)
   Genes: Q9UU82 or Q10269
   Evidence: PMID 10672016

8. acyl-CoA:sterol acyltransferase (palmitoleoyl-CoA:fecosterol), ER membrane, EC 2.3.1.26
   palmitoleoyl-CoA(4-) + fecosterol ⇌ coenzyme A + fecosteryl palmitoleate  (erm)
   Genes: Q9UU82 or Q10269
   Evidence: PMID 10672016

9. acyl-CoA:sterol acyltransferase (palmitoleoyl-CoA:lanosterol), ER membrane, EC 2.3.1.26
   palmitoleoyl-CoA(4-) + lanosterol ⇌ coenzyme A + lanosteryl palmitoleate  (erm)
   Genes: Q9UU82 or Q10269
   Evidence: PMID 10672016

10. acyl-CoA:sterol acyltransferase (palmitoleoyl-CoA:zymosterol), ER membrane, EC 2.3.1.26
   palmitoleoyl-CoA(4-) + zymosterol ⇌ coenzyme A + zymosteryl palmitoleate  (erm)
   Genes: Q9UU82 or Q10269
   Evidence: PMID 10672016

11. C-s24 sterol reductase, EC 1.3.1.71
   ergosta-5,7,22,24(28)-tetraen-3beta-ol + H+ + NADPH → ergosterol + NADP(+)  (er)
   Genes: P36209

12. lanosterol synthase, EC 5.4.99.7
   (S)-2,3-epoxysqualene → lanosterol  (cytosol)
   Genes: Q10231

13. cytochrome P450 lanosterol 14-alpha-demethylase (NADP), EC 1.14.13.70, 1.6.2.4
   2 H+ + lanosterol + 3 NADPH + 3 oxygen → 4,4-dimethyl-5alpha-cholesta-8,14,24-trien-3beta-ol + formate + 4 H2O + 3 NADP(+)  (cytosol)
   Genes: Q09736 and P36587
   Evidence: PMID 10622712

14. C-14 sterol reductase, EC 1.3.1.70
   4,4-dimethyl-5alpha-cholesta-8,14,24-trien-3beta-ol + H+ + NADPH → 14-demethyllanosterol + NADP(+)  (cytosol)
   Genes: Q09195

15. C-4 sterol methyl oxidase (4,4-dimethylzymosterol), EC 1.14.13.72
   14-demethyllanosterol [cytosol] + 5 H+ [cytosol] + 3 oxygen [cytosol] + 6 Ferrocytochrome b5 [erm] → 4beta-methylzymosterol-4alpha-carboxylic acid [cytosol] + 4 H2O [cytosol] + 6 Ferricytochrome b5 [erm]
   Genes: Q9UUH4
   Note: model.S(601,217) curated (PR #222)

16. C-3 sterol dehydrogenase (4-methylzymosterol), EC 1.1.1.170
   4beta-methylzymosterol-4alpha-carboxylic acid + NAD → 3-dehydro-4-methylzymosterol + carbon dioxide + NADH  (cytosol)
   Genes: Q9Y7X5 or Q9HDU4 or O74913 or O43050
   Note: model.S(601,211) curated (PR #222)

17. C-3 sterol keto reductase (4-methylzymosterol), EC 1.1.1.270
   3-dehydro-4-methylzymosterol + H+ + NADPH → 4alpha-methylzymosterol + NADP(+)  (cytosol)
   Genes: Q9Y7X5 or O74628 or O74732

18. C-4 methyl sterol oxidase, EC 1.14.13.72
   4alpha-methylzymosterol + H+ + NADPH + oxygen → H2O + NADP(+) + zymosterol intermediate 1a  (cytosol)
   Genes: Q9UUH4

19. C-3 sterol dehydrogenase, EC 1.1.1.170
   NADP(+) + zymosterol intermediate 1c → carbon dioxide + NADPH + zymosterol intermediate 2  (cytosol)
   Genes: Q9Y7X5 or Q9HDU4 or O74913 or O43050
   Evidence: PMID 22194828
   Note: model.S(601,210) curated (PR #222)

20. C-3 sterol keto reductase (zymosterol), EC 1.1.1.270
   H+ + NADPH + zymosterol intermediate 2 → NADP(+) + zymosterol  (cytosol)
   Genes: Q9Y7X5 or O74628 or O74732

21. S-adenosyl-methionine delta-24-sterol-c-methyltransferase, EC 2.1.1.41
   S-adenosyl-L-methionine + zymosterol → fecosterol + H+ + S-adenosyl-L-homocysteine  (cytosol)
   Genes: O14321

22. C-8 sterol isomerase, EC 5.-.-.-
   fecosterol → episterol  (cytosol)
   Genes: P87113

23. C-5 sterol desaturase, EC 1.14.19.20
   episterol + H+ + NADPH + oxygen → ergosta-5,7,24(28)-trien-3beta-ol + 2 H2O + NADP(+)  (cytosol)
   Genes: O94457 or O13666

24. C-22 sterol desaturase (NADP), EC 1.14.19.41
   ergosta-5,7,24(28)-trien-3beta-ol + H+ + NADPH + oxygen → ergosta-5,7,22,24(28)-tetraen-3beta-ol + 2 H2O + NADP(+)  (cytosol)
   Genes: O13820

25. cholestenol delta-isomerase, lumped reaction
   oxygen + S-adenosyl-L-methionine + zymosterol → ergosta-5,7,22,24(28)-tetraen-3beta-ol + H+ + 2 H2O + S-adenosyl-L-homocysteine  (cytosol)

26. C-4 methyl sterol oxidase, EC 1.14.13.72
   H+ + NADPH + oxygen + zymosterol intermediate 1a → 2 H2O + NADP(+) + zymosterol intermediate 1b  (cytosol)
   Genes: Q9UUH4

27. C-4 methyl sterol oxidase, EC 1.14.13.72
   NADPH + oxygen + zymosterol intermediate 1b → H2O + NADP(+) + zymosterol intermediate 1c  (cytosol)
   Genes: Q9UUH4
   Evidence: PMID 22194828
   Note: model.S(601,216) curated (PR #222)

28. squalene epoxidase (NAD), EC 1.14.14.17
   H+ + NADH + oxygen + squalene → (S)-2,3-epoxysqualene + H2O + NAD  (er)
   Genes: Q9C1W3
   Evidence: PMID 10622712

29. squalene epoxidase (NADP), EC 1.14.14.17
   H+ + NADPH + oxygen + squalene → (S)-2,3-epoxysqualene + H2O + NADP(+)  (er)
   Genes: Q9C1W3
   Evidence: PMID 10622712

30. squalene synthase, EC 2.5.1.21
   2 farnesyl diphosphate + H+ + NADPH → 2 diphosphate + NADP(+) + squalene  (cytosol)
   Genes: P36596

31. ergosteryl ester hydrolase (16:1), lipid particle, EC 3.1.1.13
   ergosteryl palmitoleate + H2O → ergosterol + H+ + palmitoleate  (lp)
   Genes: unknown gene
   Evidence: PMID 16835446, 14640980

32. ergosteryl ester hydrolase (18:1), lipid particle, EC 3.1.1.13
   H2O + ergosteryl oleate → ergosterol + H+ + oleate  (lp)
   Genes: unknown gene
   Evidence: PMID 16835446, 14640980